One subsystem of Methylococcus capsulatus str. Bath (ModelSEED/ProjectNotebooks), a genome-scale metabolic model of Methylococcus capsulatus str. Bath: 11 reactions and 11 genes.
The model file names no subsystems; reactions are grouped by the subsystem or pathway that their identifiers have in BiGG, VMH, KEGG or MetaCyc, so a group may be only a fragment of its pathway.

1. glycolaldehyde:NAD+ oxidoreductase, EC 1.2.1.21
   NAD + Glycolaldehyde + H2O <-> NADH + 2 H+ + Glycolate  (cytosol)
   Genes: GAP

2. (S)-2-Hydroxy-acid:oxygen 2-oxidoreductase, EC 1.1.3.15
   Glycolate + O2 -> H2O2 + Glyoxalate  (cytosol)
   Genes: peg_1005

3. (3S)-3-Carboxy-3-hydroxypropanoyl-CoA glyoxylate-lyase, EC 4.1.3.24
   Malyl-CoA <-> Acetyl-CoA + Glyoxalate  (cytosol)
   Genes: peg_1419

4. Isocitrate glyoxylate-lyase, EC 4.1.3.1
   Isocitrate <-> Glyoxalate + Succinate  (cytosol)
   Genes: GAP

5. Glycolate:NADP+ oxidoreductase, EC 1.1.1.26, 1.1.1.79
   NADP + Glycolate <-> NADPH + H+ + Glyoxalate  (cytosol)
   Genes: peg_774

6. 4-Hydroxy-2-oxoglutarate glyoxylate-lyase, EC 4.1.3.16, 4.1.3.42
   4-Hydroxy-2-oxoglutarate <-> Pyruvate + Glyoxalate  (cytosol)
   Genes: peg_159

7. Glycolate:NAD+ oxidoreductase, EC 1.1.1.26, 1.1.1.29, 1.1.99.14
   NAD + Glycolate <-> NADH + H+ + Glyoxalate  (cytosol)
   Genes: peg_774

8. 2-Phosphoglycolate phosphohydrolase, EC 3.1.3.18
   2-Phosphoglycolate + H2O -> H+ + Glycolate + Phosphate  (cytosol)
   Genes: peg_2514

9. Formate:NAD+ oxidoreductase, EC 1.17.1.9, 1.2.1.2
   NAD + Formate -> NADH + CO2  (cytosol)
   Genes: peg_374 or peg_375 or peg_376 or peg_757

10. (R)-Glycerate:NADP+ oxidoreductase, EC 1.1.1.60
   Glycerate + NADP <-> NADPH + Tartronate semialdehyde + H+  (cytosol)
   Genes: peg_14

11. (R)-Glycerate:NAD+ oxidoreductase, EC 1.1.1.60
   NAD + Glycerate <-> NADH + Tartronate semialdehyde + H+  (cytosol)
   Genes: peg_14

Subsystem: Glyoxylate and dicarboxylate metabolism